Pathway: Acarbose and validamycin biosynthesis - Enterococcus faecalis OG1RF
KEGG pathway efi00525
Organism: Enterococcus faecalis OG1RF (Prokaryotes > Bacteria > Bacilli > Enterococcus)
Derived from the reference map by orthology, which does not show that the pathway is active here.
Class: Metabolism > Biosynthesis of other secondary metabolites

[Reactions]
* D-Glucose 1-phosphate => dTDP-glucose. dTTP + D-Glucose 1-phosphate <=> Diphosphate + dTDP-glucose (R02328, EC 2.7.7.24). Catalysed by glucose-1-phosphate thymidylyltransferase: rmlA (OG1RF_11734).
* dTDP-glucose => dTDP-4-oxo-6-deoxy-D-glucose. dTDP-glucose <=> dTDP-4-oxo-6-deoxy-D-glucose + H2O (R06513, EC 4.2.1.46). Catalysed by dTDP-glucose 4,6-dehydratase: rmlB (OG1RF_11732).
